Terpenoid backbone biosynthesis in Sphingopyxis macrogoltabida
Subsystem of KBase model GCF_001314325.1, a genome-scale metabolic model of Sphingopyxis macrogoltabida. It holds 12 reactions and 6 genes.
The model file names no subsystems; reactions are grouped by the subsystem or pathway that their identifiers have in BiGG, VMH, KEGG or MetaCyc, so a group may be only a fragment of its pathway.

reaction | equation | compartment | EC | gene rule | PMID
dimethyallyl diphosphate:NADP+ oxidoreductase | NADPH + H+ + 1-Hydroxy-2-methyl-2-butenyl 4-diphosphate -> H2O + NADP + DMAPP | cytosol | 1.17.1.2 | LH19_RS07240 | -
Dimethylallyl-diphosphate:isopentenyl-diphosphate | Isopentenyldiphosphate + DMAPP -> PPi + H+ + Geranyldiphosphate | cytosol | 2.5.1.1 | LH19_RS01605 | -
Geranyl-diphosphate:isopentenyl-diphosphate geranyltrans-transferase | Isopentenyldiphosphate + Geranyldiphosphate -> PPi + H+ + Farnesyldiphosphate | cytosol | 2.5.1.10 | LH19_RS01605 | -
Undecaprenyl diphosphate synthase | 8 Isopentenyldiphosphate + Farnesyldiphosphate <-> 8 PPi + 8 H+ + Bactoprenyl diphosphate | cytosol | 2.5.1.31 | LH19_RS16255 | -
(2E,6E)-farnesyl-diphosphate:isopentenyl-diphosphate farnesyltranstransferase (adding 3 isopentenyl units) | 3 Isopentenyldiphosphate + Farnesyldiphosphate -> 3 PPi + 3 H+ + all-trans-Hexaprenyl diphosphate | cytosol | 2.5.1.83 | - | -
1-Deoxy-D-xylulose-5-phosphate isomeroreductase | NADP + 2-C-methyl-D-erythritol4-phosphate <-> NADPH + H+ + 1-deoxy-D-xylulose5-phosphate | cytosol | 1.1.1.267 | LH19_RS16245 | -
1-hydroxy-2-methyl-2-(E)-butenyl 4-diphosphate reductase (dmpp) | NADH + H+ + 1-Hydroxy-2-methyl-2-butenyl 4-diphosphate -> H2O + NAD + DMAPP | cytosol | 1.17.1.2 | LH19_RS07240 | -
isopentenyl-diphosphate:NAD+ oxidoreductase | NADH + H+ + 1-Hydroxy-2-methyl-2-butenyl 4-diphosphate -> H2O + NAD + Isopentenyldiphosphate | cytosol | 1.17.1.2 | LH19_RS07240 | -
CTP: 2-C-Methyl-D-erythritol 4-phosphate cytidylyltransferase | CTP + 2-C-methyl-D-erythritol4-phosphate <-> PPi + 4--cytidine5-diphospho-2-C-methyl-D-erythritol | cytosol | 2.7.7.60 | LH19_RS08750 | -
ATP:4-(Cytidine 5'-diphospho)-2-C-methyl-D-erythritol 2-phosphotransferase | ATP + 4--cytidine5-diphospho-2-C-methyl-D-erythritol <-> ADP + H+ + 2-phospho-4--cytidine5-diphospho-2-C-methyl-D-erythritol | cytosol | 2.7.1.148 | LH19_RS07560 | -
2-Phospho-4-(cytidine 5'-diphospho)-2-C-methyl-D-erythritol CMP-lyase (cyclizing) | 2-phospho-4--cytidine5-diphospho-2-C-methyl-D-erythritol <-> CMP + 2-C-methyl-D-erythritol2-4-cyclodiphosphate | cytosol | 4.6.1.12 | LH19_RS08750 | -
isopentenyl-diphosphate:NAD(P)+ oxidoreductase | NADPH + H+ + 1-Hydroxy-2-methyl-2-butenyl 4-diphosphate -> H2O + NADP + Isopentenyldiphosphate | cytosol | 1.17.1.2 | LH19_RS07240 | -